Pathway: Metabolic pathways - Anguilla anguilla (European eel) (part 1 of 13)
KEGG pathway aang01100
Organism: Anguilla anguilla (European eel) (Eukaryotes > Animals > Fishes > other Teleostei)
Genes are placed on KEGG's reference pathway by orthology. The organism may not use every step.
Class: Pathway map

Fatty acid biosynthesis, elongation (module M00083, complete in this genome)
1. Acetyl-[acyl-carrier protein] + Malonyl-[acyl-carrier protein] <=> Acetoacetyl-[acp]. Acetyl-[acyl-carrier protein] + Malonyl-[acyl-carrier protein] <=> Acetoacetyl-[acp] + CO2 + Acyl-carrier protein (R04355, EC 2.3.1.179, 2.3.1.85). Catalysed by fatty acid synthase, animal type: fasn (118221028); 3-oxoacyl-[acyl-carrier-protein] synthase II: oxsm (118234409).
2. Acetoacetyl-[acp] <=> (3R)-3-Hydroxybutanoyl-[acyl-carrier protein]. (3R)-3-Hydroxybutanoyl-[acyl-carrier protein] + NADP+ <=> Acetoacetyl-[acp] + NADPH + H+ (R04533, EC 2.3.1.85, 1.1.1.-). Catalysed by fatty acid synthase, animal type: fasn; carbonyl reductase 4 / 3-oxoacyl-[acyl-carrier protein] reductase beta subunit: cbr4 (118226032).
3. (3R)-3-Hydroxybutanoyl-[acyl-carrier protein] <=> But-2-enoyl-[acyl-carrier protein]. (3R)-3-Hydroxybutanoyl-[acyl-carrier protein] <=> But-2-enoyl-[acyl-carrier protein] + H2O (R04428, EC 2.3.1.85, 4.2.1.-). Catalysed by fatty acid synthase, animal type: fasn; 3-hydroxyacyl-thioester dehydratase, animal type: 118208575.
4. But-2-enoyl-[acyl-carrier protein] <=> Butyryl-[acp]. Butyryl-[acp] + NADP+ <=> But-2-enoyl-[acyl-carrier protein] + NADPH + H+ (R04430, EC 2.3.1.85, 1.3.1.-). Catalysed by fatty acid synthase, animal type: fasn; mitochondrial enoyl-[acyl-carrier protein] reductase / trans-2-enoyl-CoA reductase: mecr (118225610), 118230390.
5. Butyryl-[acp] + Malonyl-[acyl-carrier protein] <=> 3-Oxohexanoyl-[acp]. Butyryl-[acp] + Malonyl-[acyl-carrier protein] <=> 3-Oxohexanoyl-[acp] + CO2 + Acyl-carrier protein (R04952, EC 2.3.1.179, 2.3.1.85). Catalysed by fatty acid synthase, animal type: fasn; 3-oxoacyl-[acyl-carrier-protein] synthase II: oxsm.
6. 3-Oxohexanoyl-[acp] <=> (3R)-3-Hydroxyhexanoyl-[acyl-carrier protein]. (3R)-3-Hydroxyhexanoyl-[acyl-carrier protein] + NADP+ <=> 3-Oxohexanoyl-[acp] + NADPH + H+ (R04953, EC 2.3.1.85, 1.1.1.-). Catalysed by fatty acid synthase, animal type: fasn; carbonyl reductase 4 / 3-oxoacyl-[acyl-carrier protein] reductase beta subunit: cbr4.
7. (3R)-3-Hydroxyhexanoyl-[acyl-carrier protein] <=> trans-Hex-2-enoyl-[acp]. (3R)-3-Hydroxyhexanoyl-[acyl-carrier protein] <=> trans-Hex-2-enoyl-[acp] + H2O (R04954, EC 2.3.1.85, 4.2.1.-). Catalysed by fatty acid synthase, animal type: fasn; 3-hydroxyacyl-thioester dehydratase, animal type: 118208575.
8. trans-Hex-2-enoyl-[acp] <=> Hexanoyl-[acp]. Hexanoyl-[acp] + NADP+ <=> trans-Hex-2-enoyl-[acp] + NADPH + H+ (R04956, EC 2.3.1.85, 1.3.1.-). Catalysed by fatty acid synthase, animal type: fasn; mitochondrial enoyl-[acyl-carrier protein] reductase / trans-2-enoyl-CoA reductase: mecr, 118230390.
9. Hexanoyl-[acp] + Malonyl-[acyl-carrier protein] <=> 3-Oxooctanoyl-[acp]. Hexanoyl-[acp] + Malonyl-[acyl-carrier protein] <=> 3-Oxooctanoyl-[acp] + CO2 + Acyl-carrier protein (R04957, EC 2.3.1.179, 2.3.1.85). Catalysed by fatty acid synthase, animal type: fasn; 3-oxoacyl-[acyl-carrier-protein] synthase II: oxsm.
10. 3-Oxooctanoyl-[acp] <=> (3R)-3-Hydroxyoctanoyl-[acyl-carrier protein]. (3R)-3-Hydroxyoctanoyl-[acyl-carrier protein] + NADP+ <=> 3-Oxooctanoyl-[acp] + NADPH + H+ (R04536, EC 2.3.1.85, 1.1.1.-). Catalysed by fatty acid synthase, animal type: fasn; carbonyl reductase 4 / 3-oxoacyl-[acyl-carrier protein] reductase beta subunit: cbr4.
11. (3R)-3-Hydroxyoctanoyl-[acyl-carrier protein] <=> trans-Oct-2-enoyl-[acp]. (3R)-3-Hydroxyoctanoyl-[acyl-carrier protein] <=> trans-Oct-2-enoyl-[acp] + H2O (R04537, EC 2.3.1.85, 4.2.1.-). Catalysed by fatty acid synthase, animal type: fasn; 3-hydroxyacyl-thioester dehydratase, animal type: 118208575.
12. trans-Oct-2-enoyl-[acp] <=> Octanoyl-[acp]. Octanoyl-[acp] + NADP+ <=> trans-Oct-2-enoyl-[acp] + NADPH + H+ (R04959, EC 2.3.1.85, 1.3.1.-). Catalysed by fatty acid synthase, animal type: fasn; mitochondrial enoyl-[acyl-carrier protein] reductase / trans-2-enoyl-CoA reductase: mecr, 118230390.
13. Octanoyl-[acp] + Malonyl-[acyl-carrier protein] <=> 3-Oxodecanoyl-[acp]. Octanoyl-[acp] + Malonyl-[acyl-carrier protein] <=> 3-Oxodecanoyl-[acp] + CO2 + Acyl-carrier protein (R04960, EC 2.3.1.179, 2.3.1.85). Catalysed by fatty acid synthase, animal type: fasn; 3-oxoacyl-[acyl-carrier-protein] synthase II: oxsm.
14. 3-Oxodecanoyl-[acp] <=> (3R)-3-Hydroxydecanoyl-[acyl-carrier protein]. (3R)-3-Hydroxydecanoyl-[acyl-carrier protein] + NADP+ <=> 3-Oxodecanoyl-[acp] + NADPH (R04534, EC 2.3.1.85, 1.1.1.-). Catalysed by fatty acid synthase, animal type: fasn; carbonyl reductase 4 / 3-oxoacyl-[acyl-carrier protein] reductase beta subunit: cbr4.
15. (3R)-3-Hydroxydecanoyl-[acyl-carrier protein] <=> trans-Dec-2-enoyl-[acp]. (3R)-3-Hydroxydecanoyl-[acyl-carrier protein] <=> trans-Dec-2-enoyl-[acp] + H2O (R04535, EC 2.3.1.85, 4.2.1.-). Catalysed by fatty acid synthase, animal type: fasn; 3-hydroxyacyl-thioester dehydratase, animal type: 118208575.
16. trans-Dec-2-enoyl-[acp] <=> Decanoyl-[acp]. Decanoyl-[acp] + NADP+ <=> trans-Dec-2-enoyl-[acp] + NADPH + H+ (R04962, EC 2.3.1.85, 1.3.1.-). Catalysed by fatty acid synthase, animal type: fasn; mitochondrial enoyl-[acyl-carrier protein] reductase / trans-2-enoyl-CoA reductase: mecr, 118230390.
17. Decanoyl-[acp] + Malonyl-[acyl-carrier protein] <=> 3-Oxododecanoyl-[acp]. Decanoyl-[acp] + Malonyl-[acyl-carrier protein] <=> 3-Oxododecanoyl-[acp] + CO2 + Acyl-carrier protein (R04963, EC 2.3.1.179, 2.3.1.85). Catalysed by fatty acid synthase, animal type: fasn; 3-oxoacyl-[acyl-carrier-protein] synthase II: oxsm.
18. 3-Oxododecanoyl-[acp] <=> (3R)-3-Hydroxydodecanoyl-[acyl-carrier protein]. (3R)-3-Hydroxydodecanoyl-[acyl-carrier protein] + NADP+ <=> 3-Oxododecanoyl-[acp] + NADPH + H+ (R04964, EC 2.3.1.85, 1.1.1.-). Catalysed by fatty acid synthase, animal type: fasn; carbonyl reductase 4 / 3-oxoacyl-[acyl-carrier protein] reductase beta subunit: cbr4.
19. (3R)-3-Hydroxydodecanoyl-[acyl-carrier protein] <=> trans-Dodec-2-enoyl-[acp]. (3R)-3-Hydroxydodecanoyl-[acyl-carrier protein] <=> trans-Dodec-2-enoyl-[acp] + H2O (R04965, EC 2.3.1.85, 4.2.1.-). Catalysed by fatty acid synthase, animal type: fasn; 3-hydroxyacyl-thioester dehydratase, animal type: 118208575.
20. trans-Dodec-2-enoyl-[acp] <=> Dodecanoyl-[acyl-carrier protein]. Dodecanoyl-[acyl-carrier protein] + NADP+ <=> trans-Dodec-2-enoyl-[acp] + NADPH + H+ (R04725, EC 2.3.1.85, 1.3.1.-). Catalysed by fatty acid synthase, animal type: fasn; mitochondrial enoyl-[acyl-carrier protein] reductase / trans-2-enoyl-CoA reductase: mecr, 118230390.
21. Dodecanoyl-[acyl-carrier protein] + Malonyl-[acyl-carrier protein] <=> 3-Oxotetradecanoyl-[acp]. Dodecanoyl-[acyl-carrier protein] + Malonyl-[acyl-carrier protein] <=> 3-Oxotetradecanoyl-[acp] + CO2 + Acyl-carrier protein (R04726, EC 2.3.1.179, 2.3.1.85). Catalysed by fatty acid synthase, animal type: fasn; 3-oxoacyl-[acyl-carrier-protein] synthase II: oxsm.
22. 3-Oxotetradecanoyl-[acp] <=> (3R)-3-Hydroxytetradecanoyl-[acyl-carrier protein]. (3R)-3-Hydroxytetradecanoyl-[acyl-carrier protein] + NADP+ <=> 3-Oxotetradecanoyl-[acp] + NADPH + H+ (R04566, EC 2.3.1.85, 1.1.1.-). Catalysed by fatty acid synthase, animal type: fasn; carbonyl reductase 4 / 3-oxoacyl-[acyl-carrier protein] reductase beta subunit: cbr4.
23. (3R)-3-Hydroxytetradecanoyl-[acyl-carrier protein] <=> trans-Tetradec-2-enoyl-[acp]. (3R)-3-Hydroxytetradecanoyl-[acyl-carrier protein] <=> trans-Tetradec-2-enoyl-[acp] + H2O (R04568, EC 2.3.1.85, 4.2.1.-). Catalysed by fatty acid synthase, animal type: fasn; 3-hydroxyacyl-thioester dehydratase, animal type: 118208575.
24. trans-Tetradec-2-enoyl-[acp] <=> Tetradecanoyl-[acp]. Tetradecanoyl-[acp] + NADP+ <=> trans-Tetradec-2-enoyl-[acp] + NADPH + H+ (R04967, EC 2.3.1.85, 1.3.1.-). Catalysed by fatty acid synthase, animal type: fasn; mitochondrial enoyl-[acyl-carrier protein] reductase / trans-2-enoyl-CoA reductase: mecr, 118230390.
25. Tetradecanoyl-[acp] + Malonyl-[acyl-carrier protein] <=> 3-Oxohexadecanoyl-[acp]. Tetradecanoyl-[acp] + Malonyl-[acyl-carrier protein] <=> 3-Oxohexadecanoyl-[acp] + CO2 + Acyl-carrier protein (R04968, EC 2.3.1.179, 2.3.1.85). Catalysed by fatty acid synthase, animal type: fasn; 3-oxoacyl-[acyl-carrier-protein] synthase II: oxsm.
26. 3-Oxohexadecanoyl-[acp] <=> (3R)-3-Hydroxypalmitoyl-[acyl-carrier protein]. (3R)-3-Hydroxypalmitoyl-[acyl-carrier protein] + NADP+ <=> 3-Oxohexadecanoyl-[acp] + NADPH + H+ (R04543, EC 2.3.1.85, 1.1.1.-). Catalysed by fatty acid synthase, animal type: fasn; carbonyl reductase 4 / 3-oxoacyl-[acyl-carrier protein] reductase beta subunit: cbr4.
27. (3R)-3-Hydroxypalmitoyl-[acyl-carrier protein] <=> trans-Hexadec-2-enoyl-[acp]. (3R)-3-Hydroxypalmitoyl-[acyl-carrier protein] <=> trans-Hexadec-2-enoyl-[acp] + H2O (R04544, EC 2.3.1.85, 4.2.1.-). Catalysed by fatty acid synthase, animal type: fasn; 3-hydroxyacyl-thioester dehydratase, animal type: 118208575.
28. trans-Hexadec-2-enoyl-[acp] <=> Hexadecanoyl-[acp]. Hexadecanoyl-[acp] + NADP+ <=> trans-Hexadec-2-enoyl-[acp] + NADPH + H+ (R04970, EC 2.3.1.85, 1.3.1.-). Catalysed by fatty acid synthase, animal type: fasn; mitochondrial enoyl-[acyl-carrier protein] reductase / trans-2-enoyl-CoA reductase: mecr, 118230390.

beta-Oxidation (module M00087, complete in this genome)
1. Palmitoyl-CoA <=> trans-Hexadec-2-enoyl-CoA. Palmitoyl-CoA + FAD <=> trans-Hexadec-2-enoyl-CoA + FADH2 (R01279, EC 1.3.3.6, 1.3.8.7, 1.3.8.8, 1.3.8.9). Catalysed by acyl-CoA oxidase: acox1 (118219600), acox3 (118232081); acyl-CoA dehydrogenase: acadm (118229921); long-chain-acyl-CoA dehydrogenase: acadl (118214162); very long chain acyl-CoA dehydrogenase: acadvl (118222760).
2. trans-Hexadec-2-enoyl-CoA <=> (S)-3-Hydroxyhexadecanoyl-CoA. (S)-3-Hydroxyhexadecanoyl-CoA <=> trans-Hexadec-2-enoyl-CoA + H2O (R04738, EC 4.2.1.17). Catalysed by enoyl-CoA hydratase: echs1 (118217570); enoyl-CoA hydratase / 3-hydroxyacyl-CoA dehydrogenase / 3,2-trans-enoyl-CoA isomerase: ehhadh (118223161); enoyl-CoA hydratase / long-chain 3-hydroxyacyl-CoA dehydrogenase: hadhaa (118230436).
3. (S)-3-Hydroxyhexadecanoyl-CoA <=> 3-Oxopalmitoyl-CoA. (S)-3-Hydroxyhexadecanoyl-CoA + NAD+ <=> 3-Oxopalmitoyl-CoA + NADH + H+ (R04737, EC 1.1.1.211, 1.1.1.35). Catalysed by 3-hydroxyacyl-CoA dehydrogenase: hadh (118227603); enoyl-CoA hydratase / 3-hydroxyacyl-CoA dehydrogenase / 3,2-trans-enoyl-CoA isomerase: ehhadh; enoyl-CoA hydratase / long-chain 3-hydroxyacyl-CoA dehydrogenase: hadhaa.
4. 3-Oxopalmitoyl-CoA <=> Tetradecanoyl-CoA + Acetyl-CoA. Tetradecanoyl-CoA + Acetyl-CoA <=> CoA + 3-Oxopalmitoyl-CoA (R03991, EC 2.3.1.16). Catalysed by acetyl-CoA acyltransferase 2: acaa2 (118237582); acetyl-CoA acyltransferase: hadhb (118230437); acetyl-CoA acyltransferase 1: acaa1 (118225792).
5. Tetradecanoyl-CoA <=> trans-Tetradec-2-enoyl-CoA. Tetradecanoyl-CoA + FAD <=> trans-Tetradec-2-enoyl-CoA + FADH2 (R03990, EC 1.3.3.6, 1.3.8.7, 1.3.8.8, 1.3.8.9). Catalysed by acyl-CoA oxidase: acox1, acox3; acyl-CoA dehydrogenase: acadm; long-chain-acyl-CoA dehydrogenase: acadl; very long chain acyl-CoA dehydrogenase: acadvl.
6. trans-Tetradec-2-enoyl-CoA <=> (S)-3-Hydroxytetradecanoyl-CoA. (S)-3-Hydroxytetradecanoyl-CoA <=> trans-Tetradec-2-enoyl-CoA + H2O (R04740, EC 4.2.1.17). Catalysed by enoyl-CoA hydratase: echs1; enoyl-CoA hydratase / 3-hydroxyacyl-CoA dehydrogenase / 3,2-trans-enoyl-CoA isomerase: ehhadh; enoyl-CoA hydratase / long-chain 3-hydroxyacyl-CoA dehydrogenase: hadhaa.
7. (S)-3-Hydroxytetradecanoyl-CoA <=> 3-Oxotetradecanoyl-CoA. (S)-3-Hydroxytetradecanoyl-CoA + NAD+ <=> 3-Oxotetradecanoyl-CoA + NADH (R04739, EC 1.1.1.211, 1.1.1.35). Catalysed by 3-hydroxyacyl-CoA dehydrogenase: hadh; enoyl-CoA hydratase / 3-hydroxyacyl-CoA dehydrogenase / 3,2-trans-enoyl-CoA isomerase: ehhadh; enoyl-CoA hydratase / long-chain 3-hydroxyacyl-CoA dehydrogenase: hadhaa.
8. 3-Oxotetradecanoyl-CoA <=> Lauroyl-CoA + Acetyl-CoA. Lauroyl-CoA + Acetyl-CoA <=> CoA + 3-Oxotetradecanoyl-CoA (R03858, EC 2.3.1.16). Catalysed by acetyl-CoA acyltransferase 2: acaa2; acetyl-CoA acyltransferase: hadhb; acetyl-CoA acyltransferase 1: acaa1.
9. Lauroyl-CoA <=> 2-trans-Dodecenoyl-CoA. Lauroyl-CoA + FAD <=> 2-trans-Dodecenoyl-CoA + FADH2 (R03857, EC 1.3.3.6, 1.3.8.7, 1.3.8.8). Catalysed by acyl-CoA oxidase: acox1, acox3; acyl-CoA dehydrogenase: acadm; long-chain-acyl-CoA dehydrogenase: acadl.
10. 2-trans-Dodecenoyl-CoA <=> (S)-3-Hydroxydodecanoyl-CoA. (S)-3-Hydroxydodecanoyl-CoA <=> 2-trans-Dodecenoyl-CoA + H2O (R04170, EC 4.2.1.17). Catalysed by enoyl-CoA hydratase: echs1; enoyl-CoA hydratase / 3-hydroxyacyl-CoA dehydrogenase / 3,2-trans-enoyl-CoA isomerase: ehhadh; enoyl-CoA hydratase / long-chain 3-hydroxyacyl-CoA dehydrogenase: hadhaa.
11. (S)-3-Hydroxydodecanoyl-CoA <=> 3-Oxododecanoyl-CoA. (S)-3-Hydroxydodecanoyl-CoA + NAD+ <=> 3-Oxododecanoyl-CoA + NADH + H+ (R04741, EC 1.1.1.211, 1.1.1.35). Catalysed by 3-hydroxyacyl-CoA dehydrogenase: hadh; enoyl-CoA hydratase / 3-hydroxyacyl-CoA dehydrogenase / 3,2-trans-enoyl-CoA isomerase: ehhadh; enoyl-CoA hydratase / long-chain 3-hydroxyacyl-CoA dehydrogenase: hadhaa.
12. 3-Oxododecanoyl-CoA <=> Decanoyl-CoA + Acetyl-CoA. Decanoyl-CoA + Acetyl-CoA <=> CoA + 3-Oxododecanoyl-CoA (R04742, EC 2.3.1.16). Catalysed by acetyl-CoA acyltransferase 2: acaa2; acetyl-CoA acyltransferase: hadhb; acetyl-CoA acyltransferase 1: acaa1.
13. Decanoyl-CoA <=> trans-Dec-2-enoyl-CoA. Decanoyl-CoA + FAD <=> trans-Dec-2-enoyl-CoA + FADH2 (R04754, EC 1.3.3.6, 1.3.8.7, 1.3.8.8). Catalysed by acyl-CoA oxidase: acox1, acox3; acyl-CoA dehydrogenase: acadm; long-chain-acyl-CoA dehydrogenase: acadl.
14. trans-Dec-2-enoyl-CoA <=> (S)-Hydroxydecanoyl-CoA. (S)-Hydroxydecanoyl-CoA <=> trans-Dec-2-enoyl-CoA + H2O (R04744, EC 4.2.1.17). Catalysed by enoyl-CoA hydratase: echs1; enoyl-CoA hydratase / 3-hydroxyacyl-CoA dehydrogenase / 3,2-trans-enoyl-CoA isomerase: ehhadh; enoyl-CoA hydratase / long-chain 3-hydroxyacyl-CoA dehydrogenase: hadhaa.
15. (S)-Hydroxydecanoyl-CoA <=> 3-Oxodecanoyl-CoA. (S)-Hydroxydecanoyl-CoA + NAD+ <=> 3-Oxodecanoyl-CoA + NADH + H+ (R04743, EC 1.1.1.211, 1.1.1.35). Catalysed by 3-hydroxyacyl-CoA dehydrogenase: hadh; enoyl-CoA hydratase / 3-hydroxyacyl-CoA dehydrogenase / 3,2-trans-enoyl-CoA isomerase: ehhadh; enoyl-CoA hydratase / long-chain 3-hydroxyacyl-CoA dehydrogenase: hadhaa.
16. 3-Oxodecanoyl-CoA <=> Octanoyl-CoA + Acetyl-CoA. Octanoyl-CoA + Acetyl-CoA <=> CoA + 3-Oxodecanoyl-CoA (R03778, EC 2.3.1.16). Catalysed by acetyl-CoA acyltransferase 2: acaa2; acetyl-CoA acyltransferase: hadhb; acetyl-CoA acyltransferase 1: acaa1.
17. Octanoyl-CoA <=> trans-Oct-2-enoyl-CoA. Octanoyl-CoA + FAD <=> trans-Oct-2-enoyl-CoA + FADH2 (R03777, EC 1.3.3.6, 1.3.8.7, 1.3.8.8). Catalysed by acyl-CoA oxidase: acox1, acox3; acyl-CoA dehydrogenase: acadm; long-chain-acyl-CoA dehydrogenase: acadl.
18. trans-Oct-2-enoyl-CoA <=> (S)-3-Hydroxyoctanoyl-CoA. (S)-3-Hydroxyoctanoyl-CoA <=> trans-Oct-2-enoyl-CoA + H2O (R04746, EC 4.2.1.17). Catalysed by enoyl-CoA hydratase: echs1; enoyl-CoA hydratase / 3-hydroxyacyl-CoA dehydrogenase / 3,2-trans-enoyl-CoA isomerase: ehhadh; enoyl-CoA hydratase / long-chain 3-hydroxyacyl-CoA dehydrogenase: hadhaa.
19. (S)-3-Hydroxyoctanoyl-CoA <=> 3-Oxooctanoyl-CoA. (S)-3-Hydroxyoctanoyl-CoA + NAD+ <=> 3-Oxooctanoyl-CoA + NADH + H+ (R04745, EC 1.1.1.211, 1.1.1.35). Catalysed by 3-hydroxyacyl-CoA dehydrogenase: hadh; enoyl-CoA hydratase / 3-hydroxyacyl-CoA dehydrogenase / 3,2-trans-enoyl-CoA isomerase: ehhadh; enoyl-CoA hydratase / long-chain 3-hydroxyacyl-CoA dehydrogenase: hadhaa.
20. 3-Oxooctanoyl-CoA <=> Hexanoyl-CoA + Acetyl-CoA. Hexanoyl-CoA + Acetyl-CoA <=> CoA + 3-Oxooctanoyl-CoA (R04747, EC 2.3.1.16). Catalysed by acetyl-CoA acyltransferase 2: acaa2; acetyl-CoA acyltransferase: hadhb; acetyl-CoA acyltransferase 1: acaa1.
21. Hexanoyl-CoA <=> trans-Hex-2-enoyl-CoA. Hexanoyl-CoA + FAD <=> trans-Hex-2-enoyl-CoA + FADH2 (R04751, EC 1.3.3.6, 1.3.8.1, 1.3.8.5, 1.3.8.7, 1.3.8.8). Catalysed by acyl-CoA oxidase: acox1, acox3; butyryl-CoA dehydrogenase: acads (118213228); acyl-CoA dehydrogenase: acadm; long-chain-acyl-CoA dehydrogenase: acadl; short-chain 2-methylacyl-CoA dehydrogenase: acadsb (118217576).
22. trans-Hex-2-enoyl-CoA <=> (S)-Hydroxyhexanoyl-CoA. (S)-Hydroxyhexanoyl-CoA <=> trans-Hex-2-enoyl-CoA + H2O (R04749, EC 4.2.1.17). Catalysed by enoyl-CoA hydratase: echs1; enoyl-CoA hydratase / 3-hydroxyacyl-CoA dehydrogenase / 3,2-trans-enoyl-CoA isomerase: ehhadh; enoyl-CoA hydratase / long-chain 3-hydroxyacyl-CoA dehydrogenase: hadhaa.
23. (S)-Hydroxyhexanoyl-CoA <=> 3-Oxohexanoyl-CoA. (S)-Hydroxyhexanoyl-CoA + NAD+ <=> 3-Oxohexanoyl-CoA + NADH + H+ (R04748, EC 1.1.1.211, 1.1.1.35). Catalysed by 3-hydroxyacyl-CoA dehydrogenase: hadh; enoyl-CoA hydratase / 3-hydroxyacyl-CoA dehydrogenase / 3,2-trans-enoyl-CoA isomerase: ehhadh; enoyl-CoA hydratase / long-chain 3-hydroxyacyl-CoA dehydrogenase: hadhaa.
24. 3-Oxohexanoyl-CoA <=> Butanoyl-CoA + Acetyl-CoA. Acetyl-CoA + Butanoyl-CoA <=> CoA + 3-Oxohexanoyl-CoA (R01177, EC 2.3.1.16, 2.3.1.9). Catalysed by acetyl-CoA C-acetyltransferase: acat2 (118230043), acat1 (118235916); acetyl-CoA acyltransferase 2: acaa2; acetyl-CoA acyltransferase: hadhb; acetyl-CoA acyltransferase 1: acaa1.
25. Butanoyl-CoA <=> Crotonoyl-CoA. Butanoyl-CoA + FAD <=> FADH2 + Crotonoyl-CoA (R01175, EC 1.3.3.6, 1.3.8.1, 1.3.8.7). Catalysed by acyl-CoA oxidase: acox1, acox3; butyryl-CoA dehydrogenase: acads; acyl-CoA dehydrogenase: acadm; short-chain 2-methylacyl-CoA dehydrogenase: acadsb.
26. Crotonoyl-CoA <=> (S)-3-Hydroxybutanoyl-CoA. (S)-3-Hydroxybutanoyl-CoA <=> Crotonoyl-CoA + H2O (R03026, EC 4.2.1.17). Catalysed by enoyl-CoA hydratase: echs1; enoyl-CoA hydratase / 3-hydroxyacyl-CoA dehydrogenase / 3,2-trans-enoyl-CoA isomerase: ehhadh; enoyl-CoA hydratase / long-chain 3-hydroxyacyl-CoA dehydrogenase: hadhaa.
27. (S)-3-Hydroxybutanoyl-CoA <=> Acetoacetyl-CoA. (S)-3-Hydroxybutanoyl-CoA + NAD+ <=> Acetoacetyl-CoA + NADH + H+ (R01975, EC 1.1.1.35). Catalysed by 3-hydroxyacyl-CoA dehydrogenase: hadh; enoyl-CoA hydratase / 3-hydroxyacyl-CoA dehydrogenase / 3,2-trans-enoyl-CoA isomerase: ehhadh.
28. Acetoacetyl-CoA <=> Acetyl-CoA. 2 Acetyl-CoA <=> CoA + Acetoacetyl-CoA (R00238, EC 2.3.1.16, 2.3.1.9). Catalysed by acetyl-CoA C-acetyltransferase: acat2, acat1; acetyl-CoA acyltransferase 2: acaa2; acetyl-CoA acyltransferase: hadhb; acetyl-CoA acyltransferase 1: acaa1.

Fatty acid elongation in mitochondria (module M00085, complete in this genome)
1. Acyl-CoA + Acetyl-CoA => 3-Oxoacyl-CoA. Acyl-CoA + Acetyl-CoA <=> CoA + 3-Oxoacyl-CoA (R00391, EC 2.3.1.16). Catalysed by acetyl-CoA acyltransferase 2: acaa2; acetyl-CoA acyltransferase: hadhb.
2. 3-Oxoacyl-CoA => (3S)-3-Hydroxyacyl-CoA. (3S)-3-Hydroxyacyl-CoA + NAD+ <=> 3-Oxoacyl-CoA + NADH + H+ (R01778, EC 1.1.1.211, 1.1.1.35). Catalysed by 3-hydroxyacyl-CoA dehydrogenase: hadh; enoyl-CoA hydratase / long-chain 3-hydroxyacyl-CoA dehydrogenase: hadhaa.
3. (3S)-3-Hydroxyacyl-CoA => trans-2,3-Dehydroacyl-CoA. (3S)-3-Hydroxyacyl-CoA <=> trans-2,3-Dehydroacyl-CoA + H2O (R02685, EC 4.2.1.17). Catalysed by enoyl-CoA hydratase: echs1; enoyl-CoA hydratase / long-chain 3-hydroxyacyl-CoA dehydrogenase: hadhaa.
4. trans-2,3-Dehydroacyl-CoA => Acyl-CoA. Acyl-CoA + NADP+ <=> trans-2,3-Dehydroacyl-CoA + NADPH + H+ (R07162, EC 1.3.1.38). Catalysed by mitochondrial enoyl-[acyl-carrier protein] reductase / trans-2-enoyl-CoA reductase: mecr, 118230390.
5. From the substrate of step 1: Butanoyl-CoA + Acetyl-CoA <=> 3-Oxohexanoyl-CoA. Reaction R01177 (acat2, acat1, acaa2, hadhb, acaa1), as in step 24 of module M00087.
6. 3-Oxohexanoyl-CoA <=> (S)-Hydroxyhexanoyl-CoA. Reaction R04748 (hadh, ehhadh, hadhaa), as in step 23 of module M00087.
7. (S)-Hydroxyhexanoyl-CoA <=> trans-Hex-2-enoyl-CoA. Reaction R04749 (echs1, ehhadh, hadhaa), as in step 22 of module M00087.
8. trans-Hex-2-enoyl-CoA <=> Hexanoyl-CoA. trans-Hex-2-enoyl-CoA + NADPH + H+ <=> Hexanoyl-CoA + NADP+ (R06985, EC 1.3.1.38). Catalysed by mitochondrial enoyl-[acyl-carrier protein] reductase / trans-2-enoyl-CoA reductase: mecr, 118230390.
9. Hexanoyl-CoA + Acetyl-CoA <=> 3-Oxooctanoyl-CoA. Reaction R04747 (acaa2, hadhb, acaa1), as in step 20 of module M00087.
10. 3-Oxooctanoyl-CoA <=> (S)-3-Hydroxyoctanoyl-CoA. Reaction R04745 (hadh, ehhadh, hadhaa), as in step 19 of module M00087.
11. (S)-3-Hydroxyoctanoyl-CoA <=> trans-Oct-2-enoyl-CoA. Reaction R04746 (echs1, ehhadh, hadhaa), as in step 18 of module M00087.
12. trans-Oct-2-enoyl-CoA <=> Octanoyl-CoA. Octanoyl-CoA + NADP+ <=> trans-Oct-2-enoyl-CoA + NADPH + H+ (R03776, EC 1.3.1.38). Catalysed by mitochondrial enoyl-[acyl-carrier protein] reductase / trans-2-enoyl-CoA reductase: mecr, 118230390.
13. Octanoyl-CoA + Acetyl-CoA <=> 3-Oxodecanoyl-CoA. Reaction R03778 (acaa2, hadhb, acaa1), as in step 16 of module M00087.
14. 3-Oxodecanoyl-CoA <=> (S)-Hydroxydecanoyl-CoA. Reaction R04743 (hadh, ehhadh, hadhaa), as in step 15 of module M00087.
15. (S)-Hydroxydecanoyl-CoA <=> trans-Dec-2-enoyl-CoA. Reaction R04744 (echs1, ehhadh, hadhaa), as in step 14 of module M00087.
16. trans-Dec-2-enoyl-CoA <=> Decanoyl-CoA. Decanoyl-CoA + NADP+ <=> trans-Dec-2-enoyl-CoA + NADPH + H+ (R04753, EC 1.3.1.38). Catalysed by mitochondrial enoyl-[acyl-carrier protein] reductase / trans-2-enoyl-CoA reductase: mecr, 118230390.
17. Decanoyl-CoA + Acetyl-CoA <=> 3-Oxododecanoyl-CoA. Reaction R04742 (acaa2, hadhb, acaa1), as in step 12 of module M00087.
18. 3-Oxododecanoyl-CoA <=> (S)-3-Hydroxydodecanoyl-CoA. Reaction R04741 (hadh, ehhadh, hadhaa), as in step 11 of module M00087.
19. (S)-3-Hydroxydodecanoyl-CoA <=> 2-trans-Dodecenoyl-CoA. Reaction R04170 (echs1, ehhadh, hadhaa), as in step 10 of module M00087.
20. 2-trans-Dodecenoyl-CoA <=> Lauroyl-CoA. Lauroyl-CoA + NADP+ <=> 2-trans-Dodecenoyl-CoA + NADPH + H+ (R03856, EC 1.3.1.38). Catalysed by mitochondrial enoyl-[acyl-carrier protein] reductase / trans-2-enoyl-CoA reductase: mecr, 118230390.
21. Lauroyl-CoA + Acetyl-CoA <=> 3-Oxotetradecanoyl-CoA. Reaction R03858 (acaa2, hadhb, acaa1), as in step 8 of module M00087.
22. 3-Oxotetradecanoyl-CoA <=> (S)-3-Hydroxytetradecanoyl-CoA. Reaction R04739 (hadh, ehhadh, hadhaa), as in step 7 of module M00087.
23. (S)-3-Hydroxytetradecanoyl-CoA <=> trans-Tetradec-2-enoyl-CoA. Reaction R04740 (echs1, ehhadh, hadhaa), as in step 6 of module M00087.
24. trans-Tetradec-2-enoyl-CoA <=> Tetradecanoyl-CoA. Tetradecanoyl-CoA + NADP+ <=> trans-Tetradec-2-enoyl-CoA + NADPH + H+ (R03989, EC 1.3.1.38). Catalysed by mitochondrial enoyl-[acyl-carrier protein] reductase / trans-2-enoyl-CoA reductase: mecr, 118230390.
25. Tetradecanoyl-CoA + Acetyl-CoA <=> 3-Oxopalmitoyl-CoA. Reaction R03991 (acaa2, hadhb, acaa1), as in step 4 of module M00087.
26. 3-Oxopalmitoyl-CoA <=> (S)-3-Hydroxyhexadecanoyl-CoA. Reaction R04737 (hadh, ehhadh, hadhaa), as in step 3 of module M00087.
27. (S)-3-Hydroxyhexadecanoyl-CoA <=> trans-Hexadec-2-enoyl-CoA. Reaction R04738 (echs1, ehhadh, hadhaa), as in step 2 of module M00087.
28. trans-Hexadec-2-enoyl-CoA <=> Palmitoyl-CoA. Palmitoyl-CoA + NADP+ <=> trans-Hexadec-2-enoyl-CoA + NADPH + H+ (R01278, EC 1.3.1.38). Catalysed by mitochondrial enoyl-[acyl-carrier protein] reductase / trans-2-enoyl-CoA reductase: mecr, 118230390.

N-glycan precursor biosynthesis (module M00055, complete in this genome)
1. Dolichyl phosphate <=> N-Acetyl-D-glucosaminyldiphosphodolichol. UDP-N-acetyl-alpha-D-glucosamine + Dolichyl phosphate <=> UMP + N-Acetyl-D-glucosaminyldiphosphodolichol (R05969, EC 2.7.8.15). Catalysed by UDP-N-acetylglucosamine--dolichyl-phosphate N-acetylglucosaminephosphotransferase: dpagt1 (118236604).
2. N-Acetyl-D-glucosaminyldiphosphodolichol <=> N,N'-Chitobiosyldiphosphodolichol. UDP-N-acetyl-D-glucosamine + N-Acetyl-D-glucosaminyldiphosphodolichol <=> UDP + N,N'-Chitobiosyldiphosphodolichol (R05970, EC 2.4.1.141). Catalysed by beta-1,4-N-acetylglucosaminyltransferase: zgc:92907 (118222508), alg13 (118234978); beta-1,4-N-acetylglucosaminyltransferase: alg14 (118224592).
3. N,N'-Chitobiosyldiphosphodolichol <=> (GlcNAc)2 (Man)1 (PP-Dol)1. GDP-D-mannose + N,N'-Chitobiosyldiphosphodolichol <=> GDP + G00003 (R05972, EC 2.4.1.142). Catalysed by beta-1,4-mannosyltransferase: alg1 (118216009).
4. (GlcNAc)2 (Man)1 (PP-Dol)1 <=> (GlcNAc)2 (Man)2 (PP-Dol)1. GDP-D-mannose + G00003 <=> GDP + G00004 (R05973, EC 2.4.1.132). Catalysed by alpha-1,3/alpha-1,6-mannosyltransferase: alg2 (118225493).
5. (GlcNAc)2 (Man)2 (PP-Dol)1 <=> (GlcNAc)2 (Man)3 (PP-Dol)1. GDP-D-mannose + G00004 <=> GDP + G00005 (R06238, EC 2.4.1.257). Catalysed by alpha-1,3/alpha-1,6-mannosyltransferase: alg2.
6. (GlcNAc)2 (Man)3 (PP-Dol)1 <=> (GlcNAc)2 (Man)4 (PP-Dol)1. G00005 + GDP-D-mannose <=> G10526 + GDP (R06127, EC 2.4.1.131). Catalysed by alpha-1,2-mannosyltransferase: alg11 (118224318).
7. (GlcNAc)2 (Man)4 (PP-Dol)1 <=> (GlcNAc)2 (Man)5 (PP-Dol)1. G10526 + GDP-D-mannose <=> G00006 + GDP (R06128, EC 2.4.1.131). Catalysed by alpha-1,2-mannosyltransferase: alg11.
8. (GlcNAc)2 (Man)5 (PP-Dol)1 <=> (GlcNAc)2 (Man)6 (PP-Dol)1. Dolichyl phosphate D-mannose + G00006 <=> Dolichyl phosphate + G10595 (R06258, EC 2.4.1.258). Catalysed by alpha-1,3-mannosyltransferase: alg3 (118230487).
9. (GlcNAc)2 (Man)6 (PP-Dol)1 <=> (GlcNAc)2 (Man)7 (PP-Dol)1. Dolichyl phosphate D-mannose + G10595 <=> Dolichyl phosphate + G10596 (R06259, EC 2.4.1.259). Catalysed by alpha-1,2-mannosyltransferase: alg9 (118234963).
10. (GlcNAc)2 (Man)7 (PP-Dol)1 <=> (GlcNAc)2 (Man)8 (PP-Dol)1. Dolichyl phosphate D-mannose + G10596 <=> Dolichyl phosphate + G10597 (R06260, EC 2.4.1.260). Catalysed by alpha-1,6-mannosyltransferase: alg12 (118219378).
11. (GlcNAc)2 (Man)8 (PP-Dol)1 <=> (GlcNAc)2 (Man)9 (PP-Dol)1. Dolichyl phosphate D-mannose + G10597 <=> Dolichyl phosphate + G00007 (R06261, EC 2.4.1.261). Catalysed by alpha-1,2-mannosyltransferase: alg9.
12. From the substrate of step 1: Dolichyl phosphate <=> Dolichyl beta-D-glucosyl phosphate. UDP-glucose + Dolichyl phosphate <=> UDP + Dolichyl beta-D-glucosyl phosphate (R01005, EC 2.4.1.117). Catalysed by dolichyl-phosphate beta-glucosyltransferase: alg5 (118235789).
13. Dolichyl beta-D-glucosyl phosphate + (GlcNAc)2 (Man)9 (PP-Dol)1 <=> (Glc)1 (GlcNAc)2 (Man)9 (PP-Dol)1. Dolichyl D-glucosyl phosphate + G00007 <=> Dolichyl phosphate + G10598 (R06262, EC 2.4.1.267). Catalysed by alpha-1,3-glucosyltransferase: alg6 (118225306).
14. (Glc)1 (GlcNAc)2 (Man)9 (PP-Dol)1 <=> (Glc)2 (GlcNAc)2 (Man)9 (PP-Dol)1. Dolichyl D-glucosyl phosphate + G10598 <=> Dolichyl phosphate + G10599 (R06263, EC 2.4.1.265). Catalysed by alpha-1,3-glucosyltransferase: alg8 (118235975).
15. (Glc)2 (GlcNAc)2 (Man)9 (PP-Dol)1 <=> (Glc)3 (GlcNAc)2 (Man)9 (PP-Dol)1. Dolichyl D-glucosyl phosphate + G10599 <=> Dolichyl phosphate + G00008 (R06264, EC 2.4.1.256). Catalysed by alpha-1,2-glucosyltransferase: alg10 (118232650).

Citrate cycle (TCA cycle, Krebs cycle) (module M00009, complete in this genome)
1. Acetyl-CoA + Oxaloacetate <=> Citrate. Citrate + CoA <=> Acetyl-CoA + H2O + Oxaloacetate (R00351, EC 2.3.3.1). Catalysed by citrate synthase: cs (118208040).
2. Citrate <=> Isocitrate. Citrate <=> cis-Aconitate + H2O (R01325, EC 4.2.1.3). Catalysed by aconitate hydratase: 118217233, aco2 (118220182), aco1 (118231446). Then: Isocitrate <=> cis-Aconitate + H2O (R01900, EC 4.2.1.3). Catalysed by aconitate hydratase: 118217233, aco2, aco1. Alternatively: Citrate <=> Isocitrate (R01324, EC 4.2.1.3). Catalysed by aconitate hydratase: 118217233, aco2, aco1.
3. Isocitrate <=> 2-Oxoglutarate. Isocitrate + NADP+ <=> Oxalosuccinate + NADPH + H+ (R01899, EC 1.1.1.42). Catalysed by isocitrate dehydrogenase: 118214316, idh1 (118222787). Then: Oxalosuccinate <=> 2-Oxoglutarate + CO2 (R00268, EC 1.1.1.42). Catalysed by isocitrate dehydrogenase: 118214316, idh1. Alternatively: Isocitrate + NADP+ <=> 2-Oxoglutarate + CO2 + NADPH + H+ (R00267, EC 1.1.1.42). Catalysed by isocitrate dehydrogenase: 118214316, idh1. Alternatively: Isocitrate + NAD+ <=> 2-Oxoglutarate + CO2 + NADH + H+ (R00709, EC 1.1.1.41). Catalysed by isocitrate dehydrogenase (NAD+): idh3g (118207964), idh3b (118213438), 118215362, 118228443.
4. 2-Oxoglutarate + Enzyme N6-(lipoyl)lysine => [Dihydrolipoyllysine-residue succinyltransferase] S-succinyldihydrolipoyllysine. 2-Oxoglutarate + Thiamin diphosphate <=> 3-Carboxy-1-hydroxypropyl-ThPP + CO2 (R00621, EC 1.2.4.2). Catalysed by 2-oxoglutarate dehydrogenase E1 component: 118206188, 118212545, ogdhl (118217886). Then: 3-Carboxy-1-hydroxypropyl-ThPP + Enzyme N6-(lipoyl)lysine <=> [Dihydrolipoyllysine-residue succinyltransferase] S-succinyldihydrolipoyllysine + Thiamin diphosphate (R03316, EC 1.2.4.2). Catalysed by 2-oxoglutarate dehydrogenase E1 component: 118206188, 118212545, ogdhl. Alternatively: 2-Oxoglutarate + Enzyme N6-(lipoyl)lysine <=> [Dihydrolipoyllysine-residue succinyltransferase] S-succinyldihydrolipoyllysine + CO2 (R01700, EC 1.2.4.2). Catalysed by 2-oxoglutarate dehydrogenase E1 component: 118206188, 118212545, ogdhl.
5. [Dihydrolipoyllysine-residue succinyltransferase] S-succinyldihydrolipoyllysine => Succinyl-CoA + Enzyme N6-(dihydrolipoyl)lysine. Succinyl-CoA + Enzyme N6-(dihydrolipoyl)lysine <=> CoA + [Dihydrolipoyllysine-residue succinyltransferase] S-succinyldihydrolipoyllysine (R02570, EC 2.3.1.61). Catalysed by 2-oxoglutarate dehydrogenase E2 component (dihydrolipoamide succinyltransferase): dlst (118228427), 118228837.
6. Enzyme N6-(dihydrolipoyl)lysine <=> Enzyme N6-(lipoyl)lysine. Enzyme N6-(dihydrolipoyl)lysine + NAD+ <=> Enzyme N6-(lipoyl)lysine + NADH + H+ (R07618, EC 1.8.1.4). Catalysed by dihydrolipoyl dehydrogenase: dldh (118231702).
